One subsystem of P2_C10 (Mvgnu/glyclact), a genome-scale metabolic model of an organism or community that the file does not name: 9 reactions and 8 genes.
The model file names no subsystems; reactions are grouped by the subsystem or pathway that their identifiers have in BiGG, VMH, KEGG or MetaCyc, so a group may be only a fragment of its pathway.

1. 4 hydroxybenzoate NADPHoxygen oxidoreductase  3 hydroxylating, EC 1.14.13.2, 1.14.13.33
   4-Hydroxybenzoate + H+ + NADPH + O2 => 3,4-Dihydroxybenzoate + H2O + NADP+  (cytosol)
   Genes: JGCNIGKH_00266
   Rhea 19477, 19478; KEGG R01298; MetaNetX MNXR95009

2. Protocatechuate 3 4 dioxygenase, EC 1.13.11.3
   3,4-Dihydroxybenzoate + O2 => Cis,cis-Butadiene-1,2,4-tricarboxylate + 2 H+  (cytosol)
   Genes: JGCNIGKH_00268 and JGCNIGKH_00269
   Rhea 10084, 10085; KEGG R01631; MetaNetX MNXR102399

3. 3 carboxy cis cis muconate cycloisomerase, EC 5.5.1.2
   Cis,cis-Butadiene-1,2,4-tricarboxylate + H+ => 4-Carboxymuconolactone  (cytosol)
   Genes: JGCNIGKH_00270
   Rhea 23656, 23657; KEGG R03307; MetaNetX MNXR101765

4. 4-CARBOXYMUCONOLACTONE-DECARBOXYLASE-RXN, EC 4.1.1.44
   4-Carboxymuconolactone + H+ => 5-Oxo-4,5-dihydrofuran-2-acetate + CO2  (cytosol)
   Genes: JGCNIGKH_00272
   KEGG R03470; MetaNetX MNXR94999

5. 3-oxoadipate enol-lactone hydrolase, EC 3.1.1.24
   5-Oxo-4,5-dihydrofuran-2-acetate + H2O => 3-Oxoadipate + H+  (cytosol)
   Genes: JGCNIGKH_00271
   Rhea 10184, 10185; KEGG R02991; MetaNetX MNXR102247

6. 3-oxoadipate CoA-transferase, EC 2.8.3.6
   3-Oxoadipate + Succinyl-CoA => 3-Oxoadipyl-CoA + Succinate  (cytosol)
   Genes: JGCNIGKH_00273 and JGCNIGKH_00274
   Rhea 12048, 12049; KEGG R02990; MetaNetX MNXR94940

7. Dehydroshikimate dehydratase, EC 4.2.1.118
   3-Dehydroshikimate => 3,4-Dihydroxybenzoate + H2O  (cytosol)
   Rhea 24848, 24849; KEGG R01627; MetaNetX MNXR97453

8. VanillinNAD oxidoreductase, EC 1.2.1.67
   H2O + NAD+ + Vanillin => 2 H+ + NADH + Vanillate  (cytosol)
   Rhea 13309, 13310; KEGG R05699; MetaNetX MNXR105208

9. Vanillateoxygen oxidoreductase  demethylating, EC 1.14.13.82
   H+ + NADH + O2 + Vanillate => 3,4-Dihydroxybenzoate + Formaldehyde + H2O + NAD+  (cytosol)
   Rhea 13021, 13022; KEGG R05274; MetaNetX MNXR105212

Genes: JGCNIGKH_00273, JGCNIGKH_00274, JGCNIGKH_00272, JGCNIGKH_00266, JGCNIGKH_00270, JGCNIGKH_00271, JGCNIGKH_00268, JGCNIGKH_00269

Subsystem: Aromatic Compounds Degradation, B Ketoadipate pathway